Lactobacillus salivarius strain LMG 14476 (Tjmoutinho/Lactobacillus): Retinol metabolism
Organism: Ligilactobacillus salivarius
4 reactions and 4 genes.
The model file names no subsystems; reactions are grouped by the subsystem or pathway that their identifiers have in BiGG, VMH, KEGG or MetaCyc, so a group may be only a fragment of its pathway.

1. Palmitoyl-CoA:retinol O-acyltransferase, EC 2.3.1.76
   Palmitoyl-CoA + Retinol <-> CoA + Retinol palmitate  (cytosol)
   Genes: 1624__SBML_DOT0SBML_DOT__peg_._1257

2. Acyl-CoA:retinol O-acyltransferase, EC 2.3.1.76
   Retinol + Acyl-CoA <-> CoA + H+ + Retinyl ester  (cytosol)
   Genes: 1624__SBML_DOT0SBML_DOT__peg_._1257

3. Retinol:NAD+ oxidoreductase, EC 1.1.1.1, 1.1.1.105
   NAD + Retinol <-> NADH + H+ + Retinal  (cytosol)
   Genes: 1624__SBML_DOT0SBML_DOT__peg_._1858 or 1624__SBML_DOT0SBML_DOT__peg_._1883 or 1624__SBML_DOT0SBML_DOT__peg_._2074

4. Palmitoyl-CoA:retinol O-acyltransferase, EC 2.3.1.76
   Palmitoyl-CoA + 11-cis-Retinol <-> CoA + 11-cis-Retinyl palmitate  (cytosol)
   Genes: 1624__SBML_DOT0SBML_DOT__peg_._1257